Cardiolipin Biosynthesis CL(i-13:0/18:2(9Z,11Z)/i-13:0/i-22:0) (SMP0055080, PW055988)

Organism: Homo sapiens
Category: Disease

Description
Cardiolipin (CL) is an important component of the inner mitochondrial membrane where it constitutes about 20% of the total lipid composition. It is essential for the optimal function of numerous enzymes that are involved in mitochondrial energy metabolism. (Wikipedia) Cardiolipin biosynthesis occurs mainly in the mitochondria, but there also exists an alternative synthesis route for CDP-diacylglycerol that takes place in the endoplasmic reticulum. This second route may supplement this pathway. All membrane-localized enzymes are coloured dark green in the image. First, dihydroxyacetone phosphate (or glycerone phosphate) from glycolysis is used by the cytosolic enzyme glycerol-3-phosphate dehydrogenase [NAD(+)] to synthesize sn-glycerol 3-phosphate. Second, the mitochondrial outer membrane enzyme glycerol-3-phosphate acyltransferase esterifies an acyl-group to the sn-1 position of sn-glycerol 3-phosphate to form 1-acyl-sn-glycerol 3-phosphate (lysophosphatidic acid or LPA). Third, the enzyme 1-acyl-sn-glycerol-3-phosphate acyltransferase converts LPA into phosphatidic acid (PA or 1,2-diacyl-sn-glycerol 3-phosphate) by esterifying an acyl-group to the sn-2 position of the glycerol backbone. PA is then transferred to the inner mitochondrial membrane to continue cardiolipin synthesis. Fourth, magnesium-dependent phosphatidate cytidylyltransferase catalyzes the conversion of PA into CDP-diacylglycerol. Fifth, CDP-diacylglycerol--glycerol-3-phosphate 3-phosphatidyltransferase synthesizes phosphatidylglycerophosphate (PGP). Sixth, phosphatidylglycerophosphatase and protein-tyrosine phosphatase dephosphorylates PGP to form phosphatidylglycerol (PG). Last, cardiolipin synthase catalyzes the synthesis of cardiolipin by transferring a phosphatidyl group from a second CDP-diacylglycerol to PG. It requires a divalent metal cation cofactor. Newly synthesized cardiolipins undergo remodeling, a process carried out by the enzyme tafazzin. A mutated tafazzin gene disrupts this post-synthetic remodeling and causes Barth syndrome (BTHS), an X-linked human disease (PMID: 16973164). BTHS patients seem to lack acyl specificity and consequently, many potential cardiolipin species can exist (PMID: 16226238).

Proteins
Phosphatidate cytidylyltransferase 2 (CDS2, O95674); Cardiolipin synthase (CRLS1, Q9UJA2); CDP-diacylglycerol--glycerol-3-phosphate 3-phosphatidyltransferase, mitochondrial (PGS1, Q32NB8); Glycerol-3-phosphate acyltransferase 1, mitochondrial (GPAM, Q9HCL2); Glycerol-3-phosphate dehydrogenase [NAD(+)], cytoplasmic (GPD1, P21695); Phosphatidylglycerophosphatase and protein-tyrosine phosphatase 1 (PTPMT1, Q8WUK0); 1-acyl-sn-glycerol-3-phosphate acyltransferase epsilon (AGPAT5, Q9NUQ2)

Metabolites
(9Z,11Z)-Octadecadienoyl-CoA; CDP-DG(i-13:0/18:2(9Z,11Z)); CDP-DG(i-13:0/i-22:0); CL(i-13:0/18:2(9Z,11Z)/i-13:0/i-22:0); Coenzyme A; Cytidine monophosphate; Cytidine triphosphate; Dihydroxyacetone phosphate; Glycerol 3-phosphate; Hydrogen Ion; Isotridecanoyl-CoA; LPA(i-13:0/0:0); NAD; NADH; PA(i-13:0/18:2(9Z,11Z)); PG(i-13:0/18:2(9Z,11Z)); PGP(i-13:0/18:2(9Z,11Z)); Phosphate; Pyrophosphate; Water

Reactions and transport
1. NADH + Dihydroxyacetone phosphate + Hydrogen Ion => NAD + Glycerol 3-phosphate; catalyst: Glycerol-3-phosphate dehydrogenase [NAD(+)], cytoplasmic (GPD1)
2. Isotridecanoyl-CoA + Glycerol 3-phosphate => Coenzyme A + LPA(i-13:0/0:0); catalyst: Glycerol-3-phosphate acyltransferase 1, mitochondrial (GPAM)
3. LPA(i-13:0/0:0) + (9Z,11Z)-Octadecadienoyl-CoA => PA(i-13:0/18:2(9Z,11Z)) + Coenzyme A; catalyst: 1-acyl-sn-glycerol-3-phosphate acyltransferase epsilon (AGPAT5)
4. PA(i-13:0/18:2(9Z,11Z)) + Cytidine triphosphate => CDP-DG(i-13:0/18:2(9Z,11Z)) + Pyrophosphate; catalyst: Phosphatidate cytidylyltransferase 2 (CDS2); EC 2.7.7.41
5. CDP-DG(i-13:0/18:2(9Z,11Z)) + Glycerol 3-phosphate => Cytidine monophosphate + PGP(i-13:0/18:2(9Z,11Z)); catalyst: CDP-diacylglycerol--glycerol-3-phosphate 3-phosphatidyltransferase, mitochondrial (PGS1); EC 2.7.8.5
6. Water + PGP(i-13:0/18:2(9Z,11Z)) => PG(i-13:0/18:2(9Z,11Z)) + Phosphate; catalyst: Phosphatidylglycerophosphatase and protein-tyrosine phosphatase 1 (PTPMT1)
7. CDP-DG(i-13:0/i-22:0) + PG(i-13:0/18:2(9Z,11Z)) => Cytidine monophosphate + CL(i-13:0/18:2(9Z,11Z)/i-13:0/i-22:0); catalyst: Cardiolipin synthase (CRLS1)

Linked pathways
Glycolysis via Dihydroxyacetone phosphate

References
PMID 16678169, PMID 21173190, PMID 22409430, PMID 18238778, PMID 16460752, PMID 24549054, PMID 7772607, PMID 14702039, PMID 17974005